Cardiolipin Biosynthesis CL(18:4(6Z,9Z,12Z,15Z)/16:1(9Z)/22:6(4Z,7Z,10Z,13Z,16Z,19Z)/20:5(5Z,8Z,11Z,14Z,17Z)) (SMP0660007)

Organism: Rattus norvegicus
Category: Metabolite Pathway / Metabolic

Description:
Cardiolipin (CL) is an important component of the inner mitochondrial membrane where it constitutes about 20% of the total lipid composition. It is essential for the optimal function of numerous enzymes that are involved in mitochondrial energy metabolism (Wikipedia). Cardiolipin biosynthesis occurs mainly in the mitochondria, but there also exists an alternative synthesis route for CDP-diacylglycerol that takes place in the endoplasmic reticulum. This second route may supplement this pathway. All membrane-localized enzymes are coloured dark green in the image. First, dihydroxyacetone phosphate (or glycerone phosphate) from glycolysis is used by the cytosolic enzyme glycerol-3-phosphate dehydrogenase [NAD(+)] to synthesize sn-glycerol 3-phosphate. Second, the mitochondrial outer membrane enzyme glycerol-3-phosphate acyltransferase esterifies an acyl-group to the sn-1 position of sn-glycerol 3-phosphate to form 1-acyl-sn-glycerol 3-phosphate (lysophosphatidic acid or LPA). Third, the enzyme 1-acyl-sn-glycerol-3-phosphate acyltransferase converts LPA into phosphatidic acid (PA or 1,2-diacyl-sn-glycerol 3-phosphate) by esterifying an acyl-group to the sn-2 position of the glycerol backbone. PA is then transferred to the inner mitochondrial membrane to continue cardiolipin synthesis. Fourth, magnesium-dependent phosphatidate cytidylyltransferase catalyzes the conversion of PA into CDP-diacylglycerol. Fifth, CDP-diacylglycerol--glycerol-3-phosphate 3-phosphatidyltransferase synthesizes phosphatidylglycerophosphate (PGP). Sixth, phosphatidylglycerophosphatase and protein-tyrosine phosphatase dephosphorylates PGP to form phosphatidylglycerol (PG). Last, cardiolipin synthase catalyzes the synthesis of cardiolipin by transferring a phosphatidyl group from a second CDP-diacylglycerol to PG. It requires a divalent metal cation cofactor.

References:
PMID 15057822, PMID 22673903, PMID 15489334, PMID 15632090